Biotin metabolism in Escherichia coli P0302308 12
Subsystem of AGORA2 Escherichia coli P0302308 12, a genome-scale metabolic model of Escherichia coli P0302308 12, version 2.01. It holds 17 reactions and 9 genes.

- L-alanine + H+ + Pimeloyl-CoA ⇌ 8-Amino-7-oxononanoate + CO2 + CoA in the cytosol. 8-amino-7-oxononanoate synthase (EC 2.3.1.47), no gene assigned. MetaNetX MNXR733.
- 8-Amino-7-oxononanoate + S-Adenosyl-L-methionine ⇌ S-Adenosyl-4-methylthio-2-oxobutanoate + 7,8-Diaminononanoate in the cytosol. adenosylmethionine-8-amino-7-oxononanoate transaminase (EC 2.6.1.62), encoded by 1116160.3.892.peg. MetaNetX MNXR700.
- ATP + CO2 + 7,8-Diaminononanoate → ADP + Dethiobiotin + 3 H+ + phosphate in the cytosol. dethiobiotin synthase (EC 6.3.3.3), encoded by 1116160.3.1717.peg or 1116160.3.896.peg. MetaNetX MNXR1455.
- S-Adenosyl-L-methionine + Dethiobiotin + Sulfur → Biotin + 5-Deoxyadenosine + H+ + L-methionine in the cytosol. Biotin synthase (EC 2.8.1.6), encoded by 1116160.3.893.peg. MetaNetX MNXR81823.
- d-biotin d-sulfoxide + H+ + NADH → Biotin + H2O + NAD+ in the cytosol. Biotin sulfoxide reductase (EC 1.-.-.-), encoded by ECP030230812_RS05995. MetaNetX MNXR26767.
- d-biotin d-sulfoxide + H+ + NADPH → Biotin + H2O + NADP+ in the cytosol. Biotin sulfoxide reductase (EC 1.-.-.-), encoded by ECP030230812_RS05995. MetaNetX MNXR26768.
- Holocarboxylase (biotin covalent bound to Lys residue of apoC) + ATP + Bicarbonate → ADP + Carboxybiotin-carboxyl-carrier protein + H+ + phosphate in the cytosol. biotin-carboxyl-carrier-protein:carbon-dioxide ligase (ADP-forming), encoded by ECP030230812_RS07255 and unknown gene and ECP030230812_RS07375 and ECP030230812_RS07380.
- S-Adenosyl-L-methionine + Malonyl-CoA → S-Adenosyl-L-homocysteine + Malonyl-CoA methyl ester in the cytosol. Malonyl-CoA methyltransferase BioC (EC 2.1.1.197), no gene assigned.
- H+ + Malonyl-[acyl-carrier protein] + Malonyl-CoA methyl ester → 3-ketoglutaryl-ACP methyl ester + CO2 + CoA in the cytosol. Malonyl-CoA condensation catalyzed by FabH, no gene assigned.
- 3-ketoglutaryl-ACP methyl ester + H+ + NADPH → 3-hydroxyglutaryl-ACP methyl ester + NADP+ in the cytosol. 3-ketoacyl-ACP-reductase (FabG), no gene assigned.
- 3-hydroxyglutaryl-ACP methyl ester → Enoylglutaryl-ACP methyl ester + H2O in the cytosol. 3-hydroxyacyl-ACP-dehydratase (FabZ), no gene assigned.
- Enoylglutaryl-ACP methyl ester + H+ + NADPH → Glutaryl-ACP methyl ester + NADP+ in the cytosol. Enoyl-ACP-reductase (FabI), no gene assigned.
- Glutaryl-ACP methyl ester + H+ + Malonyl-[acyl-carrier protein] → 3-ketopimeloyl-ACP methyl ester + acyl carrier protein + CO2 in the cytosol. Glutaryl-ACP condensation catalyzed by FabB or FabF, no gene assigned.
- 3-ketopimeloyl-ACP methyl ester + H+ + NADPH → 3-hydroxypimeloyl-ACP methyl ester + NADP+ in the cytosol. 3-ketoacyl-ACP-reductase (FabG), no gene assigned.
- 3-hydroxypimeloyl-ACP methyl ester → Enoylpimeloyl-ACP methyl ester + H2O in the cytosol. 3-hydroxyacyl-ACP-dehydratase (FabZ), no gene assigned.
- Enoylpimeloyl-ACP methyl ester + H+ + NADPH → NADP+ + Pimeloyl-ACP methyl ester in the cytosol. Enoyl-ACP-reductase (FabI), no gene assigned.
- H2O + Pimeloyl-ACP methyl ester → H+ + methanol + Pimeloyl-ACP in the cytosol. Cleavage of ester from pimeloyl-ACP methyl ester (BioH) (EC 3.1.1.85), encoded by 1116160.3.3673_4.peg.

Genes: 1116160.3.892.peg, ECP030230812_RS05995, ECP030230812_RS07255, ECP030230812_RS07375, ECP030230812_RS07380, 1116160.3.893.peg, 1116160.3.1717.peg, 1116160.3.896.peg, 1116160.3.3673_4.peg